A KEGG organism pathway
Organism: Staphylococcus aureus subsp. aureus T0131 (MRSA) (Prokaryotes > Bacteria > Bacilli > Staphylococcus)
Projected from a reference pathway through KEGG orthologs, so not all of it need apply to this organism.

Reaction sequence 1 (genes listed for only part of it)
Step 1: Acetyl-CoA => Malonyl-CoA. ATP + Acetyl-CoA + HCO3- <=> ADP + Orthophosphate + Malonyl-CoA (R00742, EC 6.4.1.2). Catalysed by acetyl-CoA carboxylase, biotin carboxylase subunit: SAT0131_01620, SAT0131_01702; acetyl-CoA carboxylase carboxyl transferase subunit alpha: SAT0131_01803; acetyl-CoA carboxylase carboxyl transferase subunit beta: SAT0131_01804; acetyl-CoA carboxylase biotin carboxyl carrier protein: SAT0131_01621, SAT0131_01703.
Step 2: Malonyl-CoA => Malonyl-[acyl-carrier protein]. Malonyl-CoA + Acyl-carrier protein <=> CoA + Malonyl-[acyl-carrier protein] (R01626, EC 2.3.1.39). Catalysed by [acyl-carrier-protein] S-malonyltransferase: SAT0131_01280.
Step 3: From the substrate of step 1: Acetyl-CoA => Acetyl-[acyl-carrier protein]. Reaction R01624. No gene is listed for this step.
Step 4: Acetyl-[acyl-carrier protein] + Malonyl-[acyl-carrier protein] => Acetoacetyl-[acp]. Acetyl-[acyl-carrier protein] + Malonyl-[acyl-carrier protein] <=> Acetoacetyl-[acp] + CO2 + Acyl-carrier protein (R04355, EC 2.3.1.179). Catalysed by 3-oxoacyl-[acyl-carrier-protein] synthase II: SAT0131_01017.
* Alternative to steps 3-4: Acetyl-CoA + Malonyl-[acyl-carrier protein] => Acetoacetyl-[acp]. Acetyl-CoA + Malonyl-[acyl-carrier protein] <=> Acetoacetyl-[acp] + CoA + CO2 (R10707, EC 2.3.1.180). Catalysed by 3-oxoacyl-[acyl-carrier-protein] synthase III: SAT0131_01016.

Further reactions
* Acetoacetyl-[acp] => (3R)-3-Hydroxybutanoyl-[acyl-carrier protein]. (3R)-3-Hydroxybutanoyl-[acyl-carrier protein] + NADP+ <=> Acetoacetyl-[acp] + NADPH + H+ (R04533, EC 1.1.1.100). Catalysed by 3-oxoacyl-[acyl-carrier protein] reductase: SAT0131_01281, SAT0131_01336.
* (3R)-3-Hydroxybutanoyl-[acyl-carrier protein] => But-2-enoyl-[acyl-carrier protein]. (3R)-3-Hydroxybutanoyl-[acyl-carrier protein] <=> But-2-enoyl-[acyl-carrier protein] + H2O (R04428, EC 4.2.1.59). Catalysed by 3-hydroxyacyl-[acyl-carrier-protein] dehydratase: SAT0131_02259.
* Butyryl-[acp] + Malonyl-[acyl-carrier protein] => 3-Oxohexanoyl-[acp]. Butyryl-[acp] + Malonyl-[acyl-carrier protein] <=> 3-Oxohexanoyl-[acp] + CO2 + Acyl-carrier protein (R04952, EC 2.3.1.179). Catalysed by 3-oxoacyl-[acyl-carrier-protein] synthase II: SAT0131_01017.
* 3-Oxohexanoyl-[acp] => (3R)-3-Hydroxyhexanoyl-[acyl-carrier protein]. (3R)-3-Hydroxyhexanoyl-[acyl-carrier protein] + NADP+ <=> 3-Oxohexanoyl-[acp] + NADPH + H+ (R04953, EC 1.1.1.100). Catalysed by 3-oxoacyl-[acyl-carrier protein] reductase: SAT0131_01281, SAT0131_01336.
* (3R)-3-Hydroxyhexanoyl-[acyl-carrier protein] => trans-Hex-2-enoyl-[acp]. (3R)-3-Hydroxyhexanoyl-[acyl-carrier protein] <=> trans-Hex-2-enoyl-[acp] + H2O (R04954, EC 4.2.1.59). Catalysed by 3-hydroxyacyl-[acyl-carrier-protein] dehydratase: SAT0131_02259.
* Hexanoyl-[acp] + Malonyl-[acyl-carrier protein] => 3-Oxooctanoyl-[acp]. Hexanoyl-[acp] + Malonyl-[acyl-carrier protein] <=> 3-Oxooctanoyl-[acp] + CO2 + Acyl-carrier protein (R04957, EC 2.3.1.179). Catalysed by 3-oxoacyl-[acyl-carrier-protein] synthase II: SAT0131_01017.
* 3-Oxooctanoyl-[acp] => (3R)-3-Hydroxyoctanoyl-[acyl-carrier protein]. (3R)-3-Hydroxyoctanoyl-[acyl-carrier protein] + NADP+ <=> 3-Oxooctanoyl-[acp] + NADPH + H+ (R04536, EC 1.1.1.100). Catalysed by 3-oxoacyl-[acyl-carrier protein] reductase: SAT0131_01281, SAT0131_01336.
* (3R)-3-Hydroxyoctanoyl-[acyl-carrier protein] => trans-Oct-2-enoyl-[acp]. (3R)-3-Hydroxyoctanoyl-[acyl-carrier protein] <=> trans-Oct-2-enoyl-[acp] + H2O (R04537, EC 4.2.1.59). Catalysed by 3-hydroxyacyl-[acyl-carrier-protein] dehydratase: SAT0131_02259.
* Octanoyl-[acp] + Malonyl-[acyl-carrier protein] => 3-Oxodecanoyl-[acp]. Octanoyl-[acp] + Malonyl-[acyl-carrier protein] <=> 3-Oxodecanoyl-[acp] + CO2 + Acyl-carrier protein (R04960, EC 2.3.1.179). Catalysed by 3-oxoacyl-[acyl-carrier-protein] synthase II: SAT0131_01017.
* 3-Oxodecanoyl-[acp] => (3R)-3-Hydroxydecanoyl-[acyl-carrier protein]. (3R)-3-Hydroxydecanoyl-[acyl-carrier protein] + NADP+ <=> 3-Oxodecanoyl-[acp] + NADPH (R04534, EC 1.1.1.100). Catalysed by 3-oxoacyl-[acyl-carrier protein] reductase: SAT0131_01281, SAT0131_01336.
* (3R)-3-Hydroxydecanoyl-[acyl-carrier protein] => trans-Dec-2-enoyl-[acp]. (3R)-3-Hydroxydecanoyl-[acyl-carrier protein] <=> trans-Dec-2-enoyl-[acp] + H2O (R04535, EC 4.2.1.59). Catalysed by 3-hydroxyacyl-[acyl-carrier-protein] dehydratase: SAT0131_02259.
* Decanoyl-[acp] + Malonyl-[acyl-carrier protein] => 3-Oxododecanoyl-[acp]. Decanoyl-[acp] + Malonyl-[acyl-carrier protein] <=> 3-Oxododecanoyl-[acp] + CO2 + Acyl-carrier protein (R04963, EC 2.3.1.179). Catalysed by 3-oxoacyl-[acyl-carrier-protein] synthase II: SAT0131_01017.
* 3-Oxododecanoyl-[acp] => (3R)-3-Hydroxydodecanoyl-[acyl-carrier protein]. (3R)-3-Hydroxydodecanoyl-[acyl-carrier protein] + NADP+ <=> 3-Oxododecanoyl-[acp] + NADPH + H+ (R04964, EC 1.1.1.100). Catalysed by 3-oxoacyl-[acyl-carrier protein] reductase: SAT0131_01281, SAT0131_01336.
* (3R)-3-Hydroxydodecanoyl-[acyl-carrier protein] => trans-Dodec-2-enoyl-[acp]. (3R)-3-Hydroxydodecanoyl-[acyl-carrier protein] <=> trans-Dodec-2-enoyl-[acp] + H2O (R04965, EC 4.2.1.59). Catalysed by 3-hydroxyacyl-[acyl-carrier-protein] dehydratase: SAT0131_02259.
* Dodecanoyl-[acyl-carrier protein] + Malonyl-[acyl-carrier protein] => 3-Oxotetradecanoyl-[acp]. Dodecanoyl-[acyl-carrier protein] + Malonyl-[acyl-carrier protein] <=> 3-Oxotetradecanoyl-[acp] + CO2 + Acyl-carrier protein (R04726, EC 2.3.1.179). Catalysed by 3-oxoacyl-[acyl-carrier-protein] synthase II: SAT0131_01017.
* 3-Oxotetradecanoyl-[acp] => (3R)-3-Hydroxytetradecanoyl-[acyl-carrier protein]. (3R)-3-Hydroxytetradecanoyl-[acyl-carrier protein] + NADP+ <=> 3-Oxotetradecanoyl-[acp] + NADPH + H+ (R04566, EC 1.1.1.100). Catalysed by 3-oxoacyl-[acyl-carrier protein] reductase: SAT0131_01281, SAT0131_01336.
* (3R)-3-Hydroxytetradecanoyl-[acyl-carrier protein] => trans-Tetradec-2-enoyl-[acp]. (3R)-3-Hydroxytetradecanoyl-[acyl-carrier protein] <=> trans-Tetradec-2-enoyl-[acp] + H2O (R04568, EC 4.2.1.59). Catalysed by 3-hydroxyacyl-[acyl-carrier-protein] dehydratase: SAT0131_02259.
* Tetradecanoyl-[acp] + Malonyl-[acyl-carrier protein] => 3-Oxohexadecanoyl-[acp]. Tetradecanoyl-[acp] + Malonyl-[acyl-carrier protein] <=> 3-Oxohexadecanoyl-[acp] + CO2 + Acyl-carrier protein (R04968, EC 2.3.1.179). Catalysed by 3-oxoacyl-[acyl-carrier-protein] synthase II: SAT0131_01017.
* 3-Oxohexadecanoyl-[acp] => (3R)-3-Hydroxypalmitoyl-[acyl-carrier protein]. (3R)-3-Hydroxypalmitoyl-[acyl-carrier protein] + NADP+ <=> 3-Oxohexadecanoyl-[acp] + NADPH + H+ (R04543, EC 1.1.1.100). Catalysed by 3-oxoacyl-[acyl-carrier protein] reductase: SAT0131_01281, SAT0131_01336.
* (3R)-3-Hydroxypalmitoyl-[acyl-carrier protein] => trans-Hexadec-2-enoyl-[acp]. (3R)-3-Hydroxypalmitoyl-[acyl-carrier protein] <=> trans-Hexadec-2-enoyl-[acp] + H2O (R04544, EC 4.2.1.59). Catalysed by 3-hydroxyacyl-[acyl-carrier-protein] dehydratase: SAT0131_02259.
* (S)-3-Hydroxyhexadecanoyl-CoA <=> 3-Oxopalmitoyl-CoA. (S)-3-Hydroxyhexadecanoyl-CoA + NAD+ <=> 3-Oxopalmitoyl-CoA + NADH + H+ (R04737, EC 1.1.1.35). Catalysed by 3-hydroxyacyl-CoA dehydrogenase: SAT0131_00219.
* 3-Oxopalmitoyl-CoA <=> Tetradecanoyl-CoA + Acetyl-CoA. Tetradecanoyl-CoA + Acetyl-CoA <=> CoA + 3-Oxopalmitoyl-CoA (R03991, EC 2.3.1.16). Catalysed by acetyl-CoA acyltransferase: SAT0131_00218.
* (S)-3-Hydroxytetradecanoyl-CoA <=> 3-Oxotetradecanoyl-CoA. (S)-3-Hydroxytetradecanoyl-CoA + NAD+ <=> 3-Oxotetradecanoyl-CoA + NADH (R04739, EC 1.1.1.35). Catalysed by 3-hydroxyacyl-CoA dehydrogenase: SAT0131_00219.
* 3-Oxotetradecanoyl-CoA <=> Lauroyl-CoA + Acetyl-CoA. Lauroyl-CoA + Acetyl-CoA <=> CoA + 3-Oxotetradecanoyl-CoA (R03858, EC 2.3.1.16). Catalysed by acetyl-CoA acyltransferase: SAT0131_00218.
* (S)-3-Hydroxydodecanoyl-CoA <=> 3-Oxododecanoyl-CoA. (S)-3-Hydroxydodecanoyl-CoA + NAD+ <=> 3-Oxododecanoyl-CoA + NADH + H+ (R04741, EC 1.1.1.35). Catalysed by 3-hydroxyacyl-CoA dehydrogenase: SAT0131_00219.
* 3-Oxododecanoyl-CoA <=> Decanoyl-CoA + Acetyl-CoA. Decanoyl-CoA + Acetyl-CoA <=> CoA + 3-Oxododecanoyl-CoA (R04742, EC 2.3.1.16). Catalysed by acetyl-CoA acyltransferase: SAT0131_00218.
* (S)-Hydroxydecanoyl-CoA <=> 3-Oxodecanoyl-CoA. (S)-Hydroxydecanoyl-CoA + NAD+ <=> 3-Oxodecanoyl-CoA + NADH + H+ (R04743, EC 1.1.1.35). Catalysed by 3-hydroxyacyl-CoA dehydrogenase: SAT0131_00219.
* 3-Oxodecanoyl-CoA <=> Octanoyl-CoA + Acetyl-CoA. Octanoyl-CoA + Acetyl-CoA <=> CoA + 3-Oxodecanoyl-CoA (R03778, EC 2.3.1.16). Catalysed by acetyl-CoA acyltransferase: SAT0131_00218.
* (S)-3-Hydroxyoctanoyl-CoA <=> 3-Oxooctanoyl-CoA. (S)-3-Hydroxyoctanoyl-CoA + NAD+ <=> 3-Oxooctanoyl-CoA + NADH + H+ (R04745, EC 1.1.1.35). Catalysed by 3-hydroxyacyl-CoA dehydrogenase: SAT0131_00219.
* 3-Oxooctanoyl-CoA <=> Hexanoyl-CoA + Acetyl-CoA. Hexanoyl-CoA + Acetyl-CoA <=> CoA + 3-Oxooctanoyl-CoA (R04747, EC 2.3.1.16). Catalysed by acetyl-CoA acyltransferase: SAT0131_00218.
* (S)-Hydroxyhexanoyl-CoA <=> 3-Oxohexanoyl-CoA. (S)-Hydroxyhexanoyl-CoA + NAD+ <=> 3-Oxohexanoyl-CoA + NADH + H+ (R04748, EC 1.1.1.35). Catalysed by 3-hydroxyacyl-CoA dehydrogenase: SAT0131_00219.
* 3-Oxohexanoyl-CoA <=> Butanoyl-CoA + Acetyl-CoA. Acetyl-CoA + Butanoyl-CoA <=> CoA + 3-Oxohexanoyl-CoA (R01177, EC 2.3.1.16, 2.3.1.9). Catalysed by acetyl-CoA C-acetyltransferase: SAT0131_00361, SAT0131_00636; acetyl-CoA acyltransferase: SAT0131_00218.
* (S)-3-Hydroxybutanoyl-CoA <=> Acetoacetyl-CoA. (S)-3-Hydroxybutanoyl-CoA + NAD+ <=> Acetoacetyl-CoA + NADH + H+ (R01975, EC 1.1.1.35). Catalysed by 3-hydroxyacyl-CoA dehydrogenase: SAT0131_00219.
* Acetoacetyl-CoA <=> Acetyl-CoA. 2 Acetyl-CoA <=> CoA + Acetoacetyl-CoA (R00238, EC 2.3.1.16, 2.3.1.9). Catalysed by acetyl-CoA C-acetyltransferase: SAT0131_00361, SAT0131_00636; acetyl-CoA acyltransferase: SAT0131_00218.
* Hexadecanoic acid => Palmitoyl-CoA. ATP + Hexadecanoic acid + CoA <=> AMP + Palmitoyl-CoA + Diphosphate (R01280, EC 6.2.1.3). Catalysed by long-chain-fatty-acid---CoA ligase: SAT0131_00221.
* Hexadecanoyl-[acp] => 3-Oxostearoyl-[acp]. Hexadecanoyl-[acp] + Malonyl-[acyl-carrier protein] <=> 3-Oxostearoyl-[acp] + Acyl-carrier protein + CO2 (R07762, EC 2.3.1.179). Catalysed by 3-oxoacyl-[acyl-carrier-protein] synthase II: SAT0131_01017.
* 3-Oxostearoyl-[acp] => (3R)-3-Hydroxyoctadecanoyl-[acyl-carrier protein]. 3-Oxostearoyl-[acp] + NADPH + H+ <=> (3R)-3-Hydroxyoctadecanoyl-[acyl-carrier protein] + NADP+ (R07763, EC 1.1.1.100). Catalysed by 3-oxoacyl-[acyl-carrier protein] reductase: SAT0131_01281, SAT0131_01336.
* (3R)-3-Hydroxyoctadecanoyl-[acyl-carrier protein] => (2E)-Octadecenoyl-[acp]. (3R)-3-Hydroxyoctadecanoyl-[acyl-carrier protein] <=> (2E)-Octadecenoyl-[acp] + H2O (R07764, EC 2.3.1.-, 4.2.1.-). Catalysed by 3-hydroxyacyl-[acyl-carrier-protein] dehydratase: SAT0131_02259.

Name of this pathway: Fatty acid metabolism - Staphylococcus aureus subsp. aureus T0131 (MRSA)
KEGG pathway sut01212
Class: Pathway map

Modules complete in this genome
* beta-Oxidation, acyl-CoA synthesis (M00086)
* Fatty acid biosynthesis, initiation (M00082)
